One subsystem of 1496.5998.PATRIC.KEGGprot.bhi (csbl/cdifficile_diet_interactions), a genome-scale metabolic model of an organism or community that the file does not name: 21 reactions and 71 genes.
The model file names no subsystems; reactions are grouped by the subsystem or pathway that their identifiers have in BiGG, VMH, KEGG or MetaCyc, so a group may be only a fragment of its pathway.
Identifiers like cdf:CD630_34800 are KEGG genes, often of other species, which seem to stand in for this genome's matching genes.

reaction | equation | compartment | EC | gene rule | PMID
D-Allose-6-Phosphate Aldose-Ketose-Isomerase | D-Allose 6-phosphate <=> Allulose 6-phosphate | cytosol | 5.3.1.- | cdf:CD630_34800 or cdf:CD630_23200 or hor:Hore_17930 | -
Mannose-1-Phosphate Guanylyltransferase | D-Mannose1-phosphate + GTP => PPi + GDP-mannose | cytosol | 2.7.7.13 | ful:C4N20_04100 or cdf:CD630_27790 or pyn:PNA2_1456 | -
Protein-N(pai)-phosphohistidine:sugar N(pai)-phosphotransferase | beta-D-Mannose + Protein N-pros-phosphohistidine <=> D-mannose-6-phosphate + Protein histidine | cytosol | 2.7.1.69 | bcl:ABC4073 or cdf:CD630_10740 or tto:Thethe_01739 or cdf:CD630_30700 or lca:LSEI_2776 or abae:CL176_08740 or lcs:LCBD_0389 or tep:TepRe1_1697 or cdf:CD630_04910 or pdc:CDIF630_03350 or cdf:CD630_04930 or pdc:CDIF630_03351 or cdf:CD630_02840 or cdf:CD630_32770 or cdf:CD630_32780 or lzh:D1B17_12095 or bcoa:BF29_3047 or cdf:CD630_30690 or cdf:CD630_04940 | -
D-Mannose 6-phosphate 1,6-phosphomutase | D-Mannose1-phosphate <=> D-mannose-6-phosphate | cytosol | 5.4.2.8 | lmf:LMOf2365_1901 | -
D-mannose-6-phosphate aldose-ketose-isomerase | D-mannose-6-phosphate <=> 6-O-phosphonato-beta-D-fructofuranose | cytosol | 5.3.1.8 | cdf:CD630_24910 or pyn:PNA2_1456 | -
D-Mannitol-1-Phosphate:Nad+ 5-Oxidoreductase | D-mannitol-1-phosphate + NAD <=> NADH + H+ + 6-O-phosphonato-beta-D-fructofuranose | cytosol | 1.1.1.140 | cdf:CD630_23310 | -
Diphosphate:Beta-D-Fructose-6-Phosphate 1-Phosphotransferase | PPi + 6-O-phosphonato-beta-D-fructofuranose <=> Phosphate + H+ + 1,6-di-O-phosphonato-beta-D-fructofuranose | cytosol | 2.7.1.90 | cdf:CD630_31100 | -
ATP:D-fructose 6-phosphotransferase | ATP + D-Fructose <=> ADP + H+ + 6-O-phosphonato-beta-D-fructofuranose | cytosol | 2.7.1.1, 2.7.1.4 | cdf:CD630_18060 | -
Protein-N(pai)-phosphohistidine:sugar N(pai)-phosphotransferase | D-Fructose + Protein N-pros-phosphohistidine <=> D-fructose-1-phosphate + Protein histidine | cytosol | 2.7.1.69 | bpu:BPUM_0217 or cdf:CD630_22690 or cdf:CD630_02060 or tep:TepRe1_2251 or lae:LBAT_0788 or roc:HF520_02025 or cdf:CD630_30750 or pdc:CDIF630_03298 or cdf:CD630_30150 or cdf:CD630_31340 or gwc:GWCH70_3394 or cdf:CD630_25670 or hli:HLI_15845 or far:ABE41_017920 or cdc:CD196_2334 or pdc:CDIF630_03417 or cdf:CD630_25660 or cdf:CD630_30140 or puf:UFO1_3332 | -
D-Fructose 1-phosphate D-glyceraldehyde-3-phosphate-lyase | D-fructose-1-phosphate <=> D-Glyceraldehyde + Glycerone-phosphate | cytosol | 4.1.2.13 | cdf:CD630_31350 or cdc:CD196_0388 | -
L-Fuculose-1-Phosphate Lactaldehyde-Lyase | L-Fuculose1-phosphate <=> L-Lactaldehyde + Glycerone-phosphate | cytosol | 4.1.2.17 | cdf:CD630_22770 or cdf:CD630_00450 | -
L-Rhamnulose-1-phosphate lactaldehyde-lyase | L-Rhamnulose 1-phosphate <=> Glycerone-phosphate + L-Lactaldehyde | cytosol | 4.1.2.19 | ceu:A7L45_04855 | -
Fructose-1-Phosphate Kinase | ATP + D-fructose-1-phosphate <=> ADP + H+ + D-fructose-1,6-bisphosphate | cytosol | 2.7.1.56 | cdc:CD196_2125 | -
Protein-N(pai)-phosphohistidine:sugar N(pai)-phosphotransferase | D-Mannitol + Protein N-pros-phosphohistidine <=> 1-O-phosphonato-D-mannitol + Protein histidine | cytosol | 2.7.1.69 | cdc:CD196_2177 or esx:ESOMN_v1c03080 or cdf:CD630_23320 or dat:HRM2_08670 | -
Protein-N(pai)-phosphohistidine:sugar N(pai)-phosphotransferase | Sorbitol + Protein N-pros-phosphohistidine <=> D-mannitol-1-phosphate + Protein histidine | cytosol | 2.7.1.69 | cdf:CD630_24170 or cdf:CD630_24180 or cdf:CD630_24140 | -
Protein-N(pai)-phosphohistidine:sugar N(pai)-phosphotransferase | L-Sorbose + Protein N-pros-phosphohistidine <=> L-Sorbose 1P + Protein histidine | cytosol | 2.7.1.69 | cdy:F3K33_23370 | -
D-Glucitol:NAD+ 2-oxidoreductase | Sorbitol + NAD <=> NADH + H+ + D-Fructose | cytosol | 1.1.1.124, 1.1.1.138, 1.1.1.14 | cdc:CD196_2134 or cdf:CD630_23240 or cdf:CD630_04900 or cdf:CD630_23230 | -
alpha-D-Glucose aldose-ketose-isomerase | ALPHA-D-GLUCOSE <=> D-Fructose | cytosol | 5.3.1.5 | cdf:CD630_30640 | -
L-Rhamnose ketol-isomerase | alpha-L-Rhamnose <=> L-Rhamnulose | cytosol | 5.3.1.14 | cbe:Cbei_0446 | -
ATP:L-rhamnulose 1-phosphotransferase | L-Rhamnulose + ATP <=> L-Rhamnulose 1-phosphate + ADP + H+ | cytosol | 2.7.1.5 | csr:Cspa_c38180 | -
L-fucose:NAD+ 1-oxidoreductase | L-Fucose + NAD <=> L-Fucono-1,5-lactone + NADH + H+ | cytosol | 1.1.1.122 | rxy:Rxyl_3006 | -

Subsystem: Fructose and mannose metabolism